1382926.3 (emmamglass/PATHGENN): Pyruvate metabolism
Organism: Helicobacter pylori oki828
6 reactions and 6 genes.
The model file names no subsystems; reactions are grouped by the subsystem or pathway that their identifiers have in BiGG, VMH, KEGG or MetaCyc, so a group may be only a fragment of its pathway.
The model names genes by KEGG entries, such as crs:FQB35_10115. These are probably homologs, not this organism's own genes.

1. Glyoxalase Ii (rxn33079_c), EC 3.1.2.6
   (R)-S-Lactoylglutathione + H2O <=> GSH + D-Lactate + H+  (cytosol)
   Genes: crs:FQB35_10115 or hps:HPSH_02745

2. (S)-Malate:(acceptor) oxidoreductase (rxn00935_c), EC 1.1.5.4
   L-Malate + FAD <=> Oxaloacetate + FADH2  (cytosol)
   Genes: hpyd:HPOKI128_00510

3. ATP:pyruvate, water phosphotransferase (rxn33266_c), EC 2.7.9.2
   H2O + ATP + Pyruvate => Phosphate + AMP + Phosphoenolpyruvate + 3 H+  (cytosol)
   Genes: hpyh:HPOKI828_00675

4. Acylphosphatase (rxn34196_c), EC 3.6.1.7
   H2O + Acetylphosphate => Phosphate + Acetate + H+  (cytosol)
   Genes: jpo:G7058_10880

5. ATP:acetate adenylyltransferase (rxn32413_c), EC 6.2.1.1
   ATP + Acetate => Acetyl adenylate + PPi  (cytosol)
   Genes: lok:Loa_02491

6. Acetyl Adenylate:Coa Acetyltransferase (rxn33484_c), EC 6.2.1.1
   CoA + Acetyl adenylate <=> AMP + Acetyl-CoA + H+  (cytosol)
   Genes: lok:Loa_02491

Genes: crs:FQB35_10115, hps:HPSH_02745, hpyd:HPOKI128_00510, hpyh:HPOKI828_00675, jpo:G7058_10880, lok:Loa_02491